AGORA2 Streptococcus agalactiae GB00226: Drug metabolism
Organism: Streptococcus agalactiae GB00226
174 reactions and 5 genes.

1. 1-hydroxy S-ibuprofen beta-glucuronidase (1HIBUP_S_GLCAASE)
   1-hydroxy S-ibuprofen-glucuronide + H2O → 1-hydroxy S-ibuprofen + D-glucuronate + H+  (cytosol)
   Genes: 1154909.3.937_56.peg

2. 1-OH-midazolam-glucuronide beta-glucuronidase (1HMDGLUC_GLCAASE)
   1-OH-midazolam-glucuronide + H2O → 1-OH-midazolam + D-glucuronate  (cytosol)
   Genes: 1154909.3.937_56.peg

3. 2-hydroxy-atorvastatin-acyl-glucuronide beta-glucuronidase (2HATVACIDGLUC_GLCAASE)
   2-hydroxy-atorvastatin-acyl-glucuronide + H2O → 2-hydroxy-atorvastatin-acid / ortho-hydroxy-atorvastatin acid + D-glucuronate + H+  (cytosol)
   Genes: 1154909.3.937_56.peg

4. 2-hydroxy-atorvastatin-lactone-glucuronide beta-glucuronidase (2HATVLACGLUC_GLCAASE)
   2-hydroxy-atorvastatin-lactone-glucuronide + H2O → 2-hydroxy-atorvastatin-lactone / ortho-hydroxy-atorvastatin lactone + D-glucuronate  (cytosol)
   Genes: 1154909.3.937_56.peg

5. 2-hydroxy-S-ibuprofen beta-glucuronidase (2HIBUP_S_GLCAASE)
   2-hydroxy S-ibuprofen-glucuronide + H2O → 2-hydroxy-S-ibuprofen + D-glucuronate + H+  (cytosol)
   Genes: 1154909.3.937_56.peg

6. 2-Hydroxy Carbamazepine Glucuronide beta-glucuronidase (2OH_CBZ_GLC_GLCAASE)
   2-Hydroxy Carbamazepine Glucuronide + H2O → 2-Hydroxycarbamazepine + D-glucuronate  (cytosol)
   Genes: 1154909.3.937_56.peg

7. 2-Hydroxymetronidazole Glucuronide beta-glucuronidase (2OH_MTZ_GLC_GLCAASE)
   2-Hydroxymetronidazole Glucuronide + H2O → 2-Hydroxymetronidazole + D-glucuronate  (cytosol)
   Genes: 1154909.3.937_56.peg

8. 3-hydroxy S-ibuprofen beta-glucuronidase (3HIBUP_S_GLCAASE)
   3-hydroxy S-ibuprofen-glucuronide + H2O → 3-hydroxy S-ibuprofen + D-glucuronate + H+  (cytosol)
   Genes: 1154909.3.937_56.peg

9. 3-Hydroxy Carbamazepine Glucuronide beta-glucuronidase (3OH_CBZ_GLC_GLCAASE)
   3-Hydroxy Carbamazepine Glucuronide + H2O → 3-Hydroxycarbamazepine + D-glucuronate  (cytosol)
   Genes: 1154909.3.937_56.peg

10. 3-Hydroxydesloratadine Glucuronide beta-glucuronidase (3OH_DLOR_GLC_GLCAASE)
   3-Hydroxydesloratadine Glucuronide + H2O → 3-Hydroxydesloratadine + D-glucuronate  (cytosol)
   Genes: 1154909.3.937_56.peg

11. 3-Hydroxy N-Desethylamiodarone Glucuronide (3-Hydroxy_MDEA_Glc) (M15) beta-glucuronidase (3OH_MDEA_GLC_GLCAASE)
   3-Hydroxy N-Desethylamiodarone Glucuronide (3-Hydroxy_MDEA_Glc) (M15) + H2O → 3-Hydroxy N-Desethylamiodarone (3-Hydroxy_MDEA) (M8) + D-glucuronate  (cytosol)
   Genes: 1154909.3.937_56.peg

12. 3-Hydroxymorphinan O-Glucuronide beta-glucuronidase (3OH_MXN_GLC_GLCAASE)
   3-Hydroxymorphinan O-Glucuronide + H2O → 3-Hydroxymorphinan + D-glucuronate  (cytosol)
   Genes: 1154909.3.937_56.peg

13. 4-Dehydroxytempol 1-O-Glucuronide beta-glucuronidase (4DH_TPNO_1GLC_GLCAASE)
   4-Dehydroxytempol 1-O-Glucuronide + H2O → 4-Dehydroxytempol + D-glucuronate + H+  (cytosol)
   Genes: 1154909.3.937_56.peg

14. 4-OH-midazolam-glucuronide beta-glucuronidase (4HMDGLUC_GLCAASE)
   4-OH-midazolam-glucuronide + H2O → 4-OH-midazolam + D-glucuronate  (cytosol)
   Genes: 1154909.3.937_56.peg

15. 4-Hydroxydiclofenac Glucuronide beta-glucuronidase (4OH_DCF_GLC_GLCAASE)
   4-Hydroxydiclofenac Glucuronide + H2O → 4-Hydroxydiclofenac + D-glucuronate + H+  (cytosol)
   Genes: 1154909.3.937_56.peg

16. 4-Hydroxybenzyl Ketoprofen Glucuronide beta-glucuronidase (4OH_KP_GLC_GLCAASE)
   4-Hydroxybenzyl Ketoprofen Glucuronide + H2O → 4-Hydroxybenzyl Ketoprofen + D-glucuronate + H+  (cytosol)
   Genes: 1154909.3.937_56.peg

17. 4-Hydroxy Levamisole Glucuronide beta-glucuronidase (4OH_LEVOLE_GLC_GLCAASE)
   4-Hydroxy Levamisole Glucuronide + H2O → 4-Hydroxy Levamisole (M1) + D-glucuronate  (cytosol)
   Genes: 1154909.3.937_56.peg

18. 4-Hydroxymethamphetamine Glucuronide beta-glucuronidase (4OH_METH_GLC_GLCAASE)
   4-Hydroxymethamphetamine Glucuronide + H2O → 4-Hydroxymethamphetamine + D-glucuronate + H+  (cytosol)
   Genes: 1154909.3.937_56.peg

19. 4-Hydroxypropranolol Glucuronide beta-glucuronidase (4OH_PROPL_GLC_GLCAASE)
   4-Hydroxypropranolol Glucuronide + H2O → 4-Hydroxypropanolol + D-glucuronate  (cytosol)
   Genes: 1154909.3.937_56.peg

20. 4-Hydroxy Triazolam Glucuronide beta-glucuronidase (4OH_TRZ_GLC_GLCAASE)
   4-Hydroxy Triazolam Glucuronide + H2O → 4-Hydroxytriazolam + D-glucuronate  (cytosol)
   Genes: 1154909.3.937_56.peg

21. 4-Hydroxyvoriconazole Glucuronide beta-glucuronidase (4OH_VCZ_GLC_GLCAASE)
   4-Hydroxyvoriconazole Glucuronide + H2O → 4-Hydroxyvoriconazole + D-glucuronate + H+  (cytosol)
   Genes: 1154909.3.937_56.peg

22. 5-hydroxy-fluvastatin-glucuronide beta-glucuronidase (5OHFVSGLU_GLCAASE)
   5-hydroxy-fluvastatin-glucuronide + H2O → 5-hydroxy-fluvastatin + D-glucuronate  (cytosol)
   Genes: 1154909.3.937_56.peg

23. 5-Hydroxy-Sulfapyridine-O-Glucuronide beta-glucuronidase (5OH_SULFP_GLC_GLCAASE)
   5-Hydroxy-Sulfapyridine-O-Glucuronide + H2O → 5-Hydroxy-Sulfapyridine + D-glucuronate + H+  (cytosol)
   Genes: 1154909.3.937_56.peg

24. 6-beta-OH-gliclazide-glucuronide beta-glucuronidase (6BHGLZGLC_GLCAASE)
   6-beta-OH-gliclazide-glucuronide + H2O → 6-beta-OH-gliclazide + D-glucuronate  (cytosol)
   Genes: 1154909.3.937_56.peg

25. 6-hydroxy-fluvastatin-glucuronide beta-glucuronidase (6OHFVSGLU_GLCAASE)
   6-hydroxy-fluvastatin-glucuronide + H2O → 6-hydroxy-fluvastatin + D-glucuronate  (cytosol)
   Genes: 1154909.3.937_56.peg

26. 7-beta-OH-gliclazide beta-glucuronidase (7BHGLZ_GLCAASE)
   7-beta-OH-gliclazide-glucuronide + H2O → 7-beta-OH-gliclazide + D-glucuronate  (cytosol)
   Genes: 1154909.3.937_56.peg

27. 7-hydroxy-Efavirenz Glucuronide beta-glucuronidase (7OH_EFV_GLC_GLCAASE)
   7-hydroxy-Efavirenz Glucuronide + H2O → 7-hydroxy-Efavirenz + D-glucuronate + H+  (cytosol)
   Genes: 1154909.3.937_56.peg

28. 8 14-Dihydroxyefavirenz Glucuronide beta-glucuronidase (814DIOH_EFV_GLC_GLCAASE)
   8,14-Dihydroxyefavirenz Glucuronide + H2O → 8,14-Dihydroxyefavirenz + D-glucuronate + H+  (cytosol)
   Genes: 1154909.3.937_56.peg

29. 8-hydroxy-Efavirenz Glucuronide beta-glucuronidase (8OH_EFV_GLC_GLCAASE)
   8-hydroxy-Efavirenz Glucuronide + H2O → 8-hydroxy-Efavirenz + D-glucuronate + H+  (cytosol)
   Genes: 1154909.3.937_56.peg

30. Acetaminophen glucuronide beta-glucuronidase (ACMPGLU_GLCAASE)
   Acetaminophen glucuronide + H2O → acetaminophen/ paracetamol + D-glucuronate  (cytosol)
   Genes: 1154909.3.937_56.peg

31. Acetaminophen Glucuronide beta-glucuronidase (ACMP_GLC_GLCAASE)
   Acetaminophen Glucuronide + H2O → acetaminophen/ paracetamol + D-glucuronate  (cytosol)
   Genes: 1154909.3.937_56.peg

32. Acetyl 4-Aminobenzoylglycine Glucuronide beta-glucuronidase (AC_AMN_B_GLY_GLC_GLCAASE)
   Acetyl 4-Aminobenzoylglycine Glucuronide + H2O → Acetyl 4-Aminobenzoylglycine + D-glucuronate  (cytosol)
   Genes: 1154909.3.937_56.peg

33. 4-Hydroxyalprazolam Glucuronide beta-glucuronidase (ALPZ_4OH_GLC_GLCAASE)
   4-Hydroxyalprazolam Glucuronide + H2O → 4-Hydroxyalprazolam + D-glucuronate  (cytosol)
   Genes: 1154909.3.937_56.peg

34. Alpha-Hydroxyalprazolam Glucuronide beta-glucuronidase (ALPZ_AOH_GLC_GLCAASE)
   Alpha-Hydroxyalprazolam Glucuronide + H2O → Alpha-Hydroxyalprazolam + D-glucuronate  (cytosol)
   Genes: 1154909.3.937_56.peg

35. Desmethylalfentanil Glucuronide (AM14 Glucuronide) beta-glucuronidase (AM14_GLC_GLCAASE)
   Desmethylalfentanil Glucuronide (AM14 Glucuronide) + H2O → Desmethylalfentanil (AM14) + D-glucuronate + H+  (cytosol)
   Genes: 1154909.3.937_56.peg

36. AM1c-glucuronide (cyclosporine) beta-glucuronidase (AM1CGLC_GLCAASE)
   AM1c-glucuronide (cyclosporine) + H2O → AM1c (cyclosporine) + D-glucuronate  (cytosol)
   Genes: 1154909.3.937_56.peg

37. N-(4-Hydroxyphenyl)Propanamide Glucuronide (AM5 Glucuronide) beta-glucuronidase (AM5_GLC_GLCAASE)
   N-(4-Hydroxyphenyl)Propanamide Glucuronide (AM5 Glucuronide) + H2O → N-(4-Hydroxyphenyl)Propanamide (AM5) + D-glucuronate + H+  (cytosol)
   Genes: 1154909.3.937_56.peg

38. Desmethylnoralfentanil Glucuronide (AM6 Glucuronide) beta-glucuronidase (AM6_GLC_GLCAASE)
   Desmethylnoralfentanil Glucuronide (AM6 Glucuronide) + H2O → Desmethylnoralfentanil (AM6) + D-glucuronate + H+  (cytosol)
   Genes: 1154909.3.937_56.peg

39. Carboxylamiodarone Glucuronide (M19) beta-glucuronidase (AMIO_C_GLC_GLCAASE)
   Carboxylamiodarone Glucuronide (M19) + H2O → Carboxylamiodarone (M12) + D-glucuronate + H+  (cytosol)
   Genes: 1154909.3.937_56.peg

40. Amiodarone Glucuronide (M16) beta-glucuronidase (AMIO_GLC_GLCAASE)
   Amiodarone Glucuronide (M16) + H2O → Amiodarone + D-glucuronate + H+  (cytosol)
   Genes: 1154909.3.937_56.peg

41. Amantadine M6 Glucuronide beta-glucuronidase (AMNTD_M6_GLC_GLCAASE)
   Amantadine M6 Glucuronide + H2O → Oxidation Product Of M3 M6 + D-glucuronate  (cytosol)
   Genes: 1154909.3.937_56.peg

42. 4-Aminobenzoylglycine Glucuronide beta-glucuronidase (AMN_B_GLY_GLC_GLCAASE)
   4-Aminobenzoylglycine Glucuronide + H2O → 4-Aminobenzoylglycine + D-glucuronate  (cytosol)
   Genes: 1154909.3.937_56.peg

43. atorvastatin-acyl-glucuronide / G2 beta-glucuronidase (ATVACYLGLUC_GLCAASE)
   atorvastatin-acyl-glucuronide / G2 → atorvastatin-lactone + D-glucuronate  (cytosol)
   Genes: 1154909.3.937_56.peg

44. atorvastatin-ether-glucuronide -G1 beta-glucuronidase (ATVETHGLUC_GLCAASE)
   atorvastatin-ether-glucuronide -G1 + 2 H2O → atorvastatin-acid + 2 D-glucuronate  (cytosol)
   Genes: 1154909.3.937_56.peg

45. atorvastatin-lactone-ether-glucuronide / G3 beta-glucuronidase (ATVLACGLUC_GLCAASE)
   atorvastatin-lactone-ether-glucuronide / G3 + H2O → atorvastatin-lactone + D-glucuronate  (cytosol)
   Genes: 1154909.3.937_56.peg

46. Bis-(P-Hydroxy-Phenyl)-Pyridyl-2-Methane Glucuronide beta-glucuronidase (BHPM_GLC_GLCAASE)
   Bis-(P-Hydroxy-Phenyl)-Pyridyl-2-Methane Glucuronide + H2O → (Bis-(P-Hydroxyphenyl)-Pyridyl-2-Methane + D-glucuronate + H+  (cytosol)
   Genes: 1154909.3.937_56.peg

47. BILR M10 beta-glucuronidase (BILR_M10_GLCAASE)
   BILR M10 + H2O → BILR 355 + D-glucuronate + H+  (cytosol)
   Genes: 1154909.3.937_56.peg

48. BILR M12 beta-glucuronidase (BILR_M12_GLCAASE)
   BILR M12 + H2O → BILR M7 + D-glucuronate + H+  (cytosol)
   Genes: 1154909.3.937_56.peg

49. BILR M15 beta-glucuronidase (BILR_M15_GLCAASE)
   BILR M15 + H2O → BILR M14 + D-glucuronate + H+  (cytosol)
   Genes: 1154909.3.937_56.peg

50. BILR M16 beta-glucuronidase (BILR_M16_GLCAASE)
   BILR M16 + H2O → BILR 355 + D-glucuronate + H+  (cytosol)
   Genes: 1154909.3.937_56.peg

51. Bosentan Glucuronide beta-glucuronidase (BSN_GLC_GLCAASE)
   Bosentan Glucuronide + H2O → Bosentan + D-glucuronate + H+  (cytosol)
   Genes: 1154909.3.937_56.peg

52. Benzoic Acid Glucuronide beta-glucuronidase (BZ_GLC_GLCAASE)
   Benzoic Acid Glucuronide + H2O → benzoate + D-glucuronate + H+  (cytosol)
   Genes: 1154909.3.937_56.peg

53. S-carboxy ibuprofen beta-glucuronidase (CARIBUP_S_GLCAASE)
   S-carboxy ibuprofen glucuronide + H2O → S-carboxy ibuprofen + D-glucuronate + H+  (cytosol)
   Genes: 1154909.3.937_56.peg

54. Carbamazepine Glucuronide beta-glucuronidase (CBZ_GLC_GLCAASE)
   Carbamazepine Glucuronide + H2O → Carbamazepine + D-glucuronate  (cytosol)
   Genes: 1154909.3.937_56.peg

55. CD6168 Glucuronide beta-glucuronidase (CD6168_GLC_GLCAASE)
   CD6168 Glucuronide + H2O → CD6168 + D-glucuronate + 2 H+  (cytosol)
   Genes: 1154909.3.937_56.peg

56. Chloramphenicol 3-Glucuronide beta-glucuronidase (CHLPHNCL_GLC_GLCAASE)
   Chloramphenicol 3-Glucuronide + H2O → Chloramphenicol + D-glucuronate  (cytosol)
   Genes: 1154909.3.937_56.peg

57. Chloramphenicol Microbiota nitroreduction (CAP_NR)
   Chloramphenicol + H+ + NADPH ⇌ H2O + NADP+ + Nitrosochloramphenicol  (cytosol)
   Genes: 1154909.3.194.peg or 1154909.3.195.peg or 1154909.3.247.peg

58. Carboxycelecoxib Glucuronide beta-glucuronidase (CLCXB_C_GLC_GLCAASE)
   Carboxycelecoxib Glucuronide + H2O → Carboxycelecoxib + D-glucuronate + H+  (cytosol)
   Genes: 1154909.3.937_56.peg

59. Celecoxib Glucuronide beta-glucuronidase (CLCXB_GLC_GLCAASE)
   Celecoxib Glucuronide + H2O → Celecoxib + D-glucuronate  (cytosol)
   Genes: 1154909.3.937_56.peg

60. Clopidogrel Acyl-Beta-D-Glucuronide beta-glucuronidase (CLOBI_GLC_GLCAASE)
   Clopidogrel Acyl-Beta-D-Glucuronide + H2O → Clopidogrel Carboxylic Acid + D-glucuronate  (cytosol)
   Genes: 1154909.3.937_56.peg

61. cerivastatin-M1-glucuronide beta-glucuronidase (CVM1GLUC_GLCAASE)
   cerivastatin-M1-glucuronide + H2O → cerivastatin-M1 + D-glucuronate  (cytosol)
   Genes: 1154909.3.937_56.peg

62. cerivastatin-M23-glucuronide beta-glucuronidase (CVM23GLUC_GLCAASE)
   cerivastatin-M23-glucuronide + H2O → cerivastatin-M23 + D-glucuronate  (cytosol)
   Genes: 1154909.3.937_56.peg

63. Clonazepam Microbiota nitroreduction (CZP_NR)
   Clonazepam + 3 H+ + 3 NADPH ⇌ 7-Aminoclonazepam + 2 H2O + 3 NADP+  (cytosol)
   Genes: 1154909.3.194.peg or 1154909.3.195.peg or 1154909.3.247.peg

64. Deaminated Amiodarone Glucuronide (M14) beta-glucuronidase (DAA_GLC_GLCAASE)
   Deaminated Amiodarone Glucuronide (M14) + H2O → Deaminated Amiodarone (M5) + D-glucuronate  (cytosol)
   Genes: 1154909.3.937_56.peg

65. Diclofenac Acyl Glucuronide beta-glucuronidase (DCF_GLC_GLCAASE)
   Diclofenac Acyl Glucuronide + H2O → Diclofenac + D-glucuronate + H+  (cytosol)
   Genes: 1154909.3.937_56.peg

66. Di-N-Desethylamiodarone Glucuronide Conjugate (DDEA_Glc) beta-glucuronidase (DDEA_GLC_GLCAASE)
   Di-N-Desethylamiodarone Glucuronide Conjugate (DDEA_Glc) + H2O → Di-N-Desethylamiodarone (DDEA) + D-glucuronate  (cytosol)
   Genes: 1154909.3.937_56.peg

67. Desmethylastemozole Glucuronide beta-glucuronidase (DES_ASTZL_GLC_GLCAASE)
   Desmethylastemozole Glucuronide + H2O → Desmethylastemizole + D-glucuronate  (cytosol)
   Genes: 1154909.3.937_56.peg

68. Cytidine Deaminase (Gemcitabine) (DFDCYTDD)
   Gemcitabine + H2O + H+ → 2,2-Difluorodeoxyuridine + Ammonium  (cytosol)
   Genes: 1154909.3.1164.peg

69. Digoxin 16-Glucuronide beta-glucuronidase (DIGOXIN_GLC_GLCAASE)
   Digoxin 16-Glucuronide + H2O → Digoxin + D-glucuronate + H+  (cytosol)
   Genes: 1154909.3.937_56.peg

70. Deleobuvir Glucuronide beta-glucuronidase (DLB_GLC_GLCAASE)
   Deleobuvir Glucuronide + H2O → Deleobuvir + D-glucuronate + 2 H+  (cytosol)
   Genes: 1154909.3.937_56.peg

71. Donepezil Metabolite M11 beta-glucuronidase (DNPZ_M11_GLCAASE)
   Donepezil Metabolite M11 + H2O → 6-O-Desmethyldonepezil + D-glucuronate  (cytosol)
   Genes: 1154909.3.937_56.peg

72. Donepezil Metabolite M12 beta-glucuronidase (DNPZ_M12_GLCAASE)
   Donepezil Metabolite M12 + H2O → 5-O-Desmethyl Donepezil + D-glucuronate  (cytosol)
   Genes: 1154909.3.937_56.peg

73. Donepezil Metabolite M13 beta-glucuronidase (DNPZ_M13_GLCAASE)
   Donepezil Metabolite M13 + H2O → Donepezil Metabolite M9 + D-glucuronate  (cytosol)
   Genes: 1154909.3.937_56.peg

74. Donepezil Metabolite M14 beta-glucuronidase (DNPZ_M14_GLCAASE)
   Donepezil Metabolite M14 + H2O → Donepezil Metabolite M9 + D-glucuronate  (cytosol)
   Genes: 1154909.3.937_56.peg

75. Etravarine Dihydroxylated Glucuronide beta-glucuronidase (DOH_ETR_GLC_GLCAASE)
   Etravarine Dihydroxylated Glucuronide + H2O → Etravarine Dihydroxylated (M4, M5, M6) + D-glucuronate + H+  (cytosol)
   Genes: 1154909.3.937_56.peg

76. Dihydroxyvoriconazole Glucuronide beta-glucuronidase (DOH_VCZ_GLC_GLCAASE)
   Dihydroxyvoriconazole Glucuronide + H2O → Dihydroxyvoriconazole + D-glucuronate + H+  (cytosol)
   Genes: 1154909.3.937_56.peg

77. Dextrorphan O-Glucuronide beta-glucuronidase (DXO_GLC_GLCAASE)
   Dextrorphan O-Glucuronide + H2O → Dextrorphan + D-glucuronate + H+  (cytosol)
   Genes: 1154909.3.937_56.peg

78. Efavirenz Glucuronide beta-glucuronidase (EFV_GLC_GLCAASE)
   Efavirenz Glucuronide + H2O → Efavirenz + D-glucuronate + H+  (cytosol)
   Genes: 1154909.3.937_56.peg

79. Eltrombopag Glucuronide (M2) beta-glucuronidase (ELTR_GLC_GLCAASE)
   Eltrombopag Glucuronide (M2) + H2O → Eltrombopag + D-glucuronate + H+  (cytosol)
   Genes: 1154909.3.937_56.peg

80. Eltrombopag M4 (Glucuronide Conjugate) beta-glucuronidase (ELTR_M4_GLCAASE)
   Eltrombopag M4 (Glucuronide Conjugate) + H2O → D-glucuronate + H+ + Sb_Y (Intermediate Of M4)  (cytosol)
   Genes: 1154909.3.937_56.peg

81. Estradiol-17-glucuronide beta-glucuronidase (ESTRADIOLGLC_GLCAASE)
   17beta-estradiol 3-glucosiduronic acid + H2O → Estradiol c + D-glucuronate + H+  (cytosol)
   Genes: 1154909.3.937_56.peg

82. Estriol-16-glucuronide beta-glucuronidase (ESTRIOLGLC_GLCAASE)
   16-Glucuronide-estriol + H2O → Estriol c + D-glucuronate + H+  (cytosol)
   Genes: 1154909.3.937_56.peg

83. Estrone-3-glucuronide beta-glucuronidase (ESTRONEGLC_GLCAASE)
   estrone 3-glucosiduronic acid + H2O → Estrone cytosol + D-glucuronate + H+  (cytosol)
   Genes: 1154909.3.937_56.peg

84. Ezetimibe Glucuronide beta-glucuronidase (EZTMB_GLC_GLCAASE)
   Ezetimibe Glucuronide + H2O → Ezetimibe + D-glucuronate  (cytosol)
   Genes: 1154909.3.937_56.peg

85. fluvstatin-glucuronide beta-glucuronidase (FVSGLUC_GLCAASE)
   fluvstatin-glucuronide + H2O → fluvastatin + D-glucuronate  (cytosol)
   Genes: 1154909.3.937_56.peg

86. des-isopropyl-dihydro-fluvastatin-tetranor-glucuronide beta-glucuronidase (FVSTETGLU_GLCAASE)
   des-isopropyl-dihydro-fluvastatin-tetranor-glucuronide + H2O → des-isopropyl-dihydro-fluvastatin-tetranor + D-glucuronate  (cytosol)
   Genes: 1154909.3.937_56.peg

87. Galantamine Glucuronide beta-glucuronidase (GLTMN_GLC_GLCAASE)
   Galantamine Glucuronide + H2O → D-glucuronate + Galantamine  (cytosol)
   Genes: 1154909.3.937_56.peg

88. Gemfibrozil 1-O-Beta-Glucuronide beta-glucuronidase (GMFL_GLC_GLCAASE)
   Gemfibrozil 1-O-Beta-Glucuronide + H2O → D-glucuronate + Gemfibrozil + H+  (cytosol)
   Genes: 1154909.3.937_56.peg

89. M3 Glucuronide beta-glucuronidase (GMFL_MIII_GLC_GLCAASE)
   M3 Glucuronide + H2O → D-glucuronate + Gemfibrozil M3 (Benzoic Acid Metabolite) + H+  (cytosol)
   Genes: 1154909.3.937_56.peg

90. M2 Glucuronide beta-glucuronidase (GMFL_MII_GLC_GLCAASE)
   M2 Glucuronide + H2O → D-glucuronate + Gemfibrozil M2 (Benzyl Alcohol Metabolite) + H+  (cytosol)
   Genes: 1154909.3.937_56.peg

91. M1 Glucuronide beta-glucuronidase (GMFL_MI_GLC_GLCAASE)
   M1 Glucuronide + H2O → D-glucuronate + Gemfibrozil M1 (4-Ring Hydroxylated Metabolite) + H+  (cytosol)
   Genes: 1154909.3.937_56.peg

92. glucuronide-thiomethyl-acetaminophen conjugate beta-glucuronidase (GTACMP_GLCAASE)
   glucuronide-thiomethyl-acetaminophen conjugate + H2O → D-glucuronate + thiomethyl-conjugate-acetaminophen  (cytosol)
   Genes: 1154909.3.937_56.peg

93. Hesperetin 3 7-Diglucuronide beta-glucuronidase (HST_37_DIGLC_GLCAASE)
   H2O + Hesperetin 3,7-Diglucuronide → D-glucuronate + Hesperetin 7-O-Glucuronide (Aglycone Of Hesperidin)  (cytosol)
   Genes: 1154909.3.937_56.peg

94. Hesperetin 7-O-Glucuronide (Aglycone Of Hesperidin) beta-glucuronidase (HST_7_GLC_GLCAASE)
   H2O + Hesperetin 7-O-Glucuronide (Aglycone Of Hesperidin) → D-glucuronate + Hesperetin  (cytosol)
   Genes: 1154909.3.937_56.peg

95. Hesperetin 3 7-Diglucuronide beta-glucuronidase (HST_37_DIGLC_GLCAASE2)
   H2O + Hesperetin 3,7-Diglucuronide → D-glucuronate + Hesperetin 3-O-Glucuronide (Aglycone Of Hesperidin)  (cytosol)
   Genes: 1154909.3.937_56.peg

96. Hesperetin 3-O-Glucuronide (Aglycone Of Hesperidin) beta-glucuronidase (HST_3_GLC_GLCAASE)
   H2O + Hesperetin 3-O-Glucuronide (Aglycone Of Hesperidin) → D-glucuronate + Hesperetin  (cytosol)
   Genes: 1154909.3.937_56.peg

97. Hesperetin 3-O-Glucuronide 7-Sulfate beta-glucuronidase (HST_3GLC_7S_GLCAASE)
   H2O + Hesperetin 3-O-Glucuronide 7-Sulfate → D-glucuronate + H+ + Hesperetin 7-O-Sulfate  (cytosol)
   Genes: 1154909.3.937_56.peg

98. Hesperetin 7-O-Glucuronide 3-Sulfate beta-glucuronidase (HST_7GLC_3S_GLCAASE)
   H2O + Hesperetin 7-O-Glucuronide 3-Sulfate → D-glucuronate + H+ + Hesperetin 3-O-Sulfate  (cytosol)
   Genes: 1154909.3.937_56.peg

99. ibuprofen acyl glucuronide beta-glucuronidase (IBUPGLUC_GLCAASE)
   H2O + ibuprofen acyl glucuronide → D-glucuronate + H+ + ibuprofen-S  (cytosol)
   Genes: 1154909.3.937_56.peg

100. Indomethacin Glucuronide beta-glucuronidase (IMN_GLC_GLCAASE)
   H2O + Indomethacin Glucuronide → D-glucuronate + H+ + Indomethacin  (cytosol)
   Genes: 1154909.3.937_56.peg

101. Indanyl Glucuronide M1 beta-glucuronidase (INV_M1_GLCAASE)
   H2O + Indanyl Glucuronide M1 → D-glucuronate + H+ + Indinavir  (cytosol)
   Genes: 1154909.3.937_56.peg

102. Isosorbide 5-Mononitrate 2-Beta-D-Glucuronide beta-glucuronidase (ISOSORBIDE_5MN_GLC_GLCAASE)
   H2O + Isosorbide 5-Mononitrate 2-Beta-D-Glucuronide → D-glucuronate + Isosorbide 5-Mononitrate  (cytosol)
   Genes: 1154909.3.937_56.peg

103. Ketoprofen Glucuronide beta-glucuronidase (KPROFEN_GLC_GLCAASE)
   H2O + Ketoprofen Glucuronide → D-glucuronate + H+ + Ketoprofen (2-(3-Benzoylphenyl)Propionic Acid)  (cytosol)
   Genes: 1154909.3.937_56.peg

104. Losartan-N1-glucuronide beta-glucuronidase (LSTN1GLUC_GLCAASE)
   H2O + Losartan-N1-glucuronide → D-glucuronate + H+ + Losartan  (cytosol)
   Genes: 1154909.3.937_56.peg

105. Losartan-M4 (glucuronide derivative) beta-glucuronidase (LSTNM4_GLCAASE)
   H2O + Losartan-M4 (glucuronide derivative) → D-glucuronate + H+ + Losartan-E3174/ losartan-M6  (cytosol)
   Genes: 1154909.3.937_56.peg

106. Losartan-N2-glucuronide / Losartan-M7 beta-glucuronidase (LSTNM7_GLCAASE)
   H2O + Losartan-N2-glucuronide / Losartan-M7 → D-glucuronate + H+ + Losartan  (cytosol)
   Genes: 1154909.3.937_56.peg

107. Midazolam-glucuronide beta-glucuronidase (MDZGLC_GLCAASE)
   H2O + Midazolam-Glucuronide → D-glucuronate + H+ + Midazolam  (cytosol)
   Genes: 1154909.3.937_56.peg

108. Midazolam Glucuronide beta-glucuronidase (MDZ_GLC_GLCAASE)
   H2O + Midazolam Glucuronide → D-glucuronate + Midazolam  (cytosol)
   Genes: 1154909.3.937_56.peg

109. Misonidazole Glucuronide beta-glucuronidase (MISO_GLC_GLCAASE)
   H2O + Misonidazole Glucuronide → D-glucuronate + Misonidazole  (cytosol)
   Genes: 1154909.3.937_56.peg

110. Morphine 3-Glucuronide beta-glucuronidase (MRPHN_3GLC_GLCAASE)
   H2O + Morphine 3-Glucuronide → D-glucuronate + H+ + Morphine  (cytosol)
   Genes: 1154909.3.937_56.peg

111. Morphine 6-Glucuronide beta-glucuronidase (MRPHN_6GLC_GLCAASE)
   H2O + Morphine 6-Glucuronide → D-glucuronate + H+ + Morphine  (cytosol)
   Genes: 1154909.3.937_56.peg

112. Metronidazole Beta-D-Glucuronide beta-glucuronidase (MTZ_GLC_GLCAASE)
   H2O + Metronidazole Beta-D-Glucuronide → D-glucuronate + Metronidazole  (cytosol)
   Genes: 1154909.3.937_56.peg

113. Nisoldipine (M5) Glucuronide beta-glucuronidase (NSLDP_M5_GLC_GLCAASE)
   H2O + Nisoldipine (M5) Glucuronide → D-glucuronate + H+ + Nisoldipine (M5)  (cytosol)
   Genes: 1154909.3.937_56.peg

114. Norverapamil Glucuronide beta-glucuronidase (NVERP_GLC_GLCAASE)
   H2O + H+ + Norverapamil Glucuronide → D-glucuronate + Norverapamil  (cytosol)
   Genes: 1154909.3.937_56.peg

115. Nitrazepam Microbiota nitroreduction (NZP_NR)
   3 H+ + 3 NADPH + Nitrazepam, Benzalin, Neozepam ⇌ 7-Amino Nitrozepam + 2 H2O + 3 NADP+  (cytosol)
   Genes: 1154909.3.194.peg or 1154909.3.195.peg or 1154909.3.247.peg

116. N-Hydroxylated Phenacetin Glucuronide beta-glucuronidase (N_OH_PHTN_GLC_GLCAASE)
   N-Hydroxylated Phenacetin Glucuronide + H2O → N-Hydroxylated Phenacetin + D-glucuronate  (cytosol)
   Genes: 1154909.3.937_56.peg

117. O-Desmethylepigalantamine Glucuronide beta-glucuronidase (ODSM_EGLTMN_GLC_GLCAASE)
   H2O + O-Desmethylepigalantamine Glucuronide → D-glucuronate + O-Desmethylepigalantamine  (cytosol)
   Genes: 1154909.3.937_56.peg

118. O-Desmethylgalantamine Glucuronide beta-glucuronidase (ODSM_GLTMN_GLC_GLCAASE)
   H2O + O-Desmethylgalantamine Glucuronide → D-glucuronate + O-Desmethylgalantamine  (cytosol)
   Genes: 1154909.3.937_56.peg

119. Etravarine Monohydroxylated Glucuronide (M7) beta-glucuronidase (OH_ETR_GLC_GLCAASE)
   H2O + Etravarine Monohydroxylated Glucuronide (M7) → D-glucuronate + H+ + Etravarine Monohydroxylated (M1, M2, M3)  (cytosol)
   Genes: 1154909.3.937_56.peg

120. Phenobarbital O-Glucuronide beta-glucuronidase (OH_PBL_GLC_GLCAASE)
   H2O + Phenobarbital O-Glucuronide → D-glucuronate + P-Hydroxyphenobarbital  (cytosol)
   Genes: 1154909.3.937_56.peg

121. 3-(3-Hydroxyphenyl)Propionate Glucuronide beta-glucuronidase (PHPPA_GLC_GLCAASE)
   H2O + 3-(3-Hydroxyphenyl)Propionate Glucuronide → D-glucuronate + p-hydroxyphenylpropionic acid  (cytosol)
   Genes: 1154909.3.937_56.peg

122. Phenacetin Glucuronide beta-glucuronidase (PHTN_GLC_GLCAASE)
   H2O + Phenacetin Glucuronide → N-Hydroxylated Phenacetin + D-glucuronate  (cytosol)
   Genes: 1154909.3.937_56.peg

123. Probenecid Acyl Beta-D-Glucuronide beta-glucuronidase (PROB_GLC_GLCAASE)
   H2O + Probenecid Acyl Beta-D-Glucuronide → D-glucuronate + H+ + Probenecid  (cytosol)
   Genes: 1154909.3.937_56.peg

124. Prontosil Glucuronide beta-glucuronidase (PRONT_GLC_GLCAASE)
   H2O + Prontosil Glucuronide → D-glucuronate + Prontosil  (cytosol)
   Genes: 1154909.3.937_56.peg

125. Propranolol Glucuronide beta-glucuronidase (PROPL_GLC_GLCAASE)
   H2O + Propranolol Glucuronide → D-glucuronate + Propranolol  (cytosol)
   Genes: 1154909.3.937_56.peg

126. Paroxetine Mii Glucuronide beta-glucuronidase (PRX_MII_GLC_GLCAASE)
   H2O + Paroxetine Mii Glucuronide → D-glucuronate + H+ + Paroxetine Mii  (cytosol)
   Genes: 1154909.3.937_56.peg

127. Paroxetine Mi Glucuronide beta-glucuronidase (PRX_MI_GLC_GLCAASE)
   H2O + Paroxetine Mi Glucuronide → D-glucuronate + H+ + Paroxetine Mi  (cytosol)
   Genes: 1154909.3.937_56.peg

128. pitavastatin-glucuronide beta-glucuronidase (PTVSTGLUC_GLCAASE)
   2 H2O + pitavastatin-glucuronide → 2 D-glucuronate + 2 H+ + pitavastatin  (cytosol)
   Genes: 1154909.3.937_56.peg

129. pravastatin glucuronide beta-glucuronidase (PVSGLUC_GLCAASE)
   H2O + pravastatin glucuronide → D-glucuronate + pravastatin  (cytosol)
   Genes: 1154909.3.937_56.peg

130. Lactam N-Glucuronide Of R406 beta-glucuronidase (R406_GLC_GLCAASE)
   H2O + Lactam N-Glucuronide Of R406 → D-glucuronate + H+ + R406  (cytosol)
   Genes: 1154909.3.937_56.peg

131. Glucuronide R529 beta-glucuronidase (R529_GLC_GLCAASE)
   H2O + Glucuronide R529 → D-glucuronate + H+ + R529  (cytosol)
   Genes: 1154909.3.937_56.peg

132. Regorafenib-glucuronide beta-glucuronidase (REGFNB_GLC_GLCAASE)
   H2O + regorafenib-N-ß-glucuronide → D-glucuronate + H+ + Regorafenib  (cytosol)
   Genes: 1154909.3.937_56.peg

133. Repaglinide Acyl-Beta-D-Glucuronide beta-glucuronidase (REP_GLC_GLCAASE)
   H2O + Repaglinide Acyl-Beta-D-Glucuronide → D-glucuronate + H+ + Repaglinide  (cytosol)
   Genes: 1154909.3.937_56.peg

134. SKF 104557 Carbamyl Glucuronide beta-glucuronidase (RPN_104557_CB_GLC_GLCAASE)
   H2O + SKF 104557 Carbamyl Glucuronide → CO2 + D-glucuronate + H+ + SKF 104557 (N-Despropyl Ropinirole)  (cytosol)
   Genes: 1154909.3.937_56.peg

135. SKF 96990 Glucuronide beta-glucuronidase (RPN_96990_GLC_GLCAASE)
   H2O + SKF 96990 Glucuronide → D-glucuronate + SKF 96990  (cytosol)
   Genes: 1154909.3.937_56.peg

136. SKF 89124 Glucuronide beta-glucuronidase (RPN_OH_GLC_GLCAASE)
   H2O + SKF 89124 Glucuronide → D-glucuronate + Hydroxy Ropinirole  (cytosol)
   Genes: 1154909.3.937_56.peg

137. rosuvastatin-glucuronide beta-glucuronidase (RSVGLUC_GLCAASE)
   2 H2O + rosuvastatin-glucuronide → 2 D-glucuronate + 2 H+ + rosuvastatin  (cytosol)
   Genes: 1154909.3.937_56.peg

138. R-6-Hydroxywarfarin Glucuronate beta-glucuronidase (R_6OH_WARF_GLC_GLCAASE)
   R-6-Hydroxywarfarin Glucuronate + H2O → R-6-Hydroxywarfarin + D-glucuronate + 2 H+  (cytosol)
   Genes: 1154909.3.937_56.peg

139. R-7-Hydroxy Warfarin Glucuronate beta-glucuronidase (R_7OH_WARF_GLC_GLCAASE)
   R-7-Hydroxy Warfarin Glucuronate + H2O → R-7-Hydroxywarfarin + D-glucuronate + 2 H+  (cytosol)
   Genes: 1154909.3.937_56.peg

140. R-8-Hydroxywarfarin Glucuronate beta-glucuronidase (R_8OH_WARF_GLC_GLCAASE)
   R-8-Hydroxywarfarin Glucuronate + H2O → R-8-Hydroxywarfarin + D-glucuronate + 2 H+  (cytosol)
   Genes: 1154909.3.937_56.peg

141. SCH 488128 beta-glucuronidase (SCH_488128_GLCAASE)
   H2O + SCH 488128 → Ezetimibe + D-glucuronate  (cytosol)
   Genes: 1154909.3.937_56.peg

142. SCH 57871 Glucuronide beta-glucuronidase (SCH_57871_GLC_GLCAASE)
   H2O + SCH 57871 Glucuronide → D-glucuronate + SCH 57871  (cytosol)
   Genes: 1154909.3.937_56.peg

143. Nw 1689 Acyl Glucuronide beta-glucuronidase (SFND_1689_GLC_GLCAASE)
   H2O + Nw 1689 Acyl Glucuronide → D-glucuronate + H+ + Nw 1689 (N-Dealkylated Safinamide)  (cytosol)
   Genes: 1154909.3.937_56.peg

144. Sulfathiazole Glucuronide beta-glucuronidase (SFTZ_GLC_GLCAASE)
   H2O + Sulfathiazole Glucuronide → D-glucuronate + Sulfathiazole  (cytosol)
   Genes: 1154909.3.937_56.peg

145. simvastatin-acyl-glucuronide beta-glucuronidase (SIMVGLUC_GLCAASE)
   H2O + simvastatin-acyl-glucuronide → D-glucuronate + H+ + simvastatin dihydroxy acid form  (cytosol)
   Genes: 1154909.3.937_56.peg

146. 2-Sulfamoylacetylphenol Glucuronide beta-glucuronidase (SMAP_GLC_GLCAASE)
   H2O + 2-Sulfamoylacetylphenol Glucuronide → D-glucuronate + H+ + 2-Sulfamoylacetylphenol  (cytosol)
   Genes: 1154909.3.937_56.peg

147. SN38 glucuronide beta-glucuronidase (SN38G_GLCAASE)
   H2O + SN38 glucuronide → D-glucuronate + H+ + SN-38  (cytosol)
   Genes: 1154909.3.937_56.peg

148. Sulfinpyrazone Glucuronide beta-glucuronidase (SPZ_GLC_GLCAASE)
   H2O + Sulfinpyrazone Glucuronide → D-glucuronate + Sulfinpyrazone  (cytosol)
   Genes: 1154909.3.937_56.peg

149. Sulfinpyrazone Sulfone Glucuronide beta-glucuronidase (SPZ_SFN_GLC_GLCAASE)
   H2O + Sulfinpyrazone Sulfone Glucuronide → D-glucuronate + Sulfinpyrazone Sulfone  (cytosol)
   Genes: 1154909.3.937_56.peg

150. Sitagliptin M3 (Ether Glucuronide Conjugate Of A Hydroxylated Derivative) beta-glucuronidase (STG_M3_GLCAASE)
   H2O + Sitagliptin M3 (Ether Glucuronide Conjugate Of A Hydroxylated Derivative) → D-glucuronate + Sitagliptin  (cytosol)
   Genes: 1154909.3.937_56.peg

151. Sitagliptin M4 (N-Carbomyl Glucuronide Conjugate) beta-glucuronidase (STG_M4_GLCAASE)
   H2O + H+ + Sitagliptin M4 (N-Carbomyl Glucuronide Conjugate) → CO2 + D-glucuronate + Sitagliptin  (cytosol)
   Genes: 1154909.3.937_56.peg

152. S-4-Hydroxywarfarin Glucuronate beta-glucuronidase (S_4OH_WARF_GLC_GLCAASE)
   S-4-Hydroxywarfarin Glucuronate + H2O → S-4-Hydroxywarfarin + D-glucuronate + 2 H+  (cytosol)
   Genes: 1154909.3.937_56.peg

153. S-6-Hydroxywarfarin Glucuronate beta-glucuronidase (S_6OH_WARF_GLC_GLCAASE)
   S-6-Hydroxywarfarin Glucuronate + H2O → S-6-Hydroxywarfarin + D-glucuronate + 2 H+  (cytosol)
   Genes: 1154909.3.937_56.peg

154. N-(2-Methyl-3-Chlorophenyl)-Anthranilic Acid beta-glucuronidase (TAT_GLCAASE)
   H2O + N-(2-Methyl-3-Chlorophenyl)-Anthranilic Acid → D-glucuronate + H+ + Tolfenamic Acid  (cytosol)
   Genes: 1154909.3.937_56.peg

155. Troglitazone Glucuronide beta-glucuronidase (TGZ_GLC_GLCAASE)
   H2O + Troglitazone Glucuronide → D-glucuronate + Troglitazone  (cytosol)
   Genes: 1154909.3.937_56.peg

156. N-(2-Hydroxymethyl-3-Chlorophenyl)-Anthranilic Acid beta-glucuronidase (TLF_A_M1_GLCAASE)
   H2O + N-(2-Hydroxymethyl-3-Chlorophenyl)-Anthranilic Acid → D-glucuronate + H+ + Tolfenamic Acid 2  (cytosol)
   Genes: 1154909.3.937_56.peg

157. N-(2-Hydroxymethyl-3-Chloro-4-Hydroxyphenyl)-Anthranilic Acid beta-glucuronidase (TLF_A_M2_GLCAASE)
   H2O + N-(2-Hydroxymethyl-3-Chloro-4-Hydroxyphenyl)-Anthranilic Acid → D-glucuronate + H+ + Tolfenamic Acid 2A  (cytosol)
   Genes: 1154909.3.937_56.peg

158. N-(2-Formyl-3-Chlorophenyl) Anthranilic Acid beta-glucuronidase (TLF_A_M3_GLCAASE)
   H2O + N-(2-Formyl-3-Chlorophenyl) Anthranilic Acid → D-glucuronate + H+ + Tolfenamic Acid 3  (cytosol)
   Genes: 1154909.3.937_56.peg

159. Tolfenamic Acid M4A beta-glucuronidase (TLF_A_M4A_GLCAASE)
   H2O + Tolfenamic Acid M4A → D-glucuronate + H+ + Tolfenamic Acid 1A  (cytosol)
   Genes: 1154909.3.937_56.peg

160. N-(2-Methyl-3- Chloro-4-Hydroxyphenyl)-Anthranilic Acid beta-glucuronidase (TLF_A_M4_GLCAASE)
   H2O + N-(2-Methyl-3- Chloro-4-Hydroxyphenyl)-Anthranilic Acid → D-glucuronate + H+ + Tolfenamic Acid 1A  (cytosol)
   Genes: 1154909.3.937_56.peg

161. Tolfenamic Acid M5A beta-glucuronidase (TLF_A_M5A_GLCAASE)
   H2O + Tolfenamic Acid M5A → D-glucuronate + Tolfenamic Acid 1B  (cytosol)
   Genes: 1154909.3.937_56.peg

162. Tolfenamic Acid M5B beta-glucuronidase (TLF_A_M5B_GLCAASE)
   H2O + Tolfenamic Acid M5B → D-glucuronate + N-(2-Methyl-3-Chloro-5-Hydroxyphenyl)-Anthranilic Acid  (cytosol)
   Genes: 1154909.3.937_56.peg

163. N-(2-Methyl-3-Chloro-5-Hydroxyphenyl)-Anthranilic Acid beta-glucuronidase (TLF_A_M5_GLCAASE)
   H2O + N-(2-Methyl-3-Chloro-5-Hydroxyphenyl)-Anthranilic Acid → D-glucuronate + H+ + Tolfenamic Acid 1B  (cytosol)
   Genes: 1154909.3.937_56.peg

164. N-(2-Carboxy-3-Chlorophenyl)-Anthranilic Acid beta-glucuronidase (TLF_A_M6_GLCAASE)
   H2O + N-(2-Carboxy-3-Chlorophenyl)-Anthranilic Acid → D-glucuronate + H+ + Tolfenamic Acid 4  (cytosol)
   Genes: 1154909.3.937_56.peg

165. N-(2-Methyl-3-Chloro-4-Metoxyphenyl)-Anthranilic Acid beta-glucuronidase (TLF_A_M9_GLCAASE)
   H2O + N-(2-Methyl-3-Chloro-4-Metoxyphenyl)-Anthranilic Acid → D-glucuronate + H+ + Tolfenamic Acid 1X  (cytosol)
   Genes: 1154909.3.937_56.peg

166. Telmisartan Glucuronide beta-glucuronidase (TLMS_GLC_GLCAASE)
   H2O + Telmisartan Glucuronide → D-glucuronate + H+ + Telmisartan  (cytosol)
   Genes: 1154909.3.937_56.peg

167. Tolcapone N-Acetyl Amino Glucuronide beta-glucuronidase (TOLCP_AC_GLC_GLCAASE)
   H2O + Tolcapone N-Acetyl Amino Glucuronide → D-glucuronate + Tolcapone N-Acetyl Amino Metabolite  (cytosol)
   Genes: 1154909.3.937_56.peg

168. Tolcapone Amine Glucuronide beta-glucuronidase (TOLCP_AM_GLC_GLCAASE)
   H2O + Tolcapone Amine Glucuronide → D-glucuronate + Tolcapone Amine Derivative  (cytosol)
   Genes: 1154909.3.937_56.peg

169. Tolcapone 3-Beta-D-Glucuronide beta-glucuronidase (TOLCP_GLC_GLCAASE)
   H2O + Tolcapone 3-Beta-D-Glucuronide → D-glucuronate + Tolcapone  (cytosol)
   Genes: 1154909.3.937_56.peg

170. Tempol 1-O-Glucuronide And 4-O-Glucoside beta-glucuronidase (TPNO_1GLC_4G_GLCAASE)
   H2O + Tempol 1-O-Glucuronide And 4-O-Glucoside → D-glucuronate + H+ + Tempol 4-O-Glucoside  (cytosol)
   Genes: 1154909.3.937_56.peg

171. Tempol 4-O-Glucuronide beta-glucuronidase (TPNO_4GLC_GLCAASE)
   H2O + Tempol 4-O-Glucuronide → D-glucuronate + H+ + Tempol Hydroxylamine  (cytosol)
   Genes: 1154909.3.937_56.peg

172. thiomethyl-sulphoxide-acetaminophen-glucuronide beta-glucuronidase (TSACMGLUC_GLCAASE)
   H2O + thiomethyl-sulphoxide-acetaminophen-glucuronide → D-glucuronate + thiomethyl-sulphoxide-conjugate-acetaminophen  (cytosol)
   Genes: 1154909.3.937_56.peg

173. Eltrombopag M3 (Glucuronide Conjugate) beta-glucuronidase (ELTR_M3_GLCAASE)
   2 S-Adenosyl-L-homocysteine + Eltrombopag M3 (Glucuronide Conjugate) + 4 H+ + 2 NADH → 2 S-Adenosyl-L-methionine + D-glucuronate + 2 NAD+ + Sb-611855 (Intermediate Of M3)  (cytosol)
   Genes: 1154909.3.937_56.peg

174. glucuronide-conjugate of 3-methoxy-acetaminophen beta-glucuronidase (GLC3MEACP_GLCAASE)
   S-Adenosyl-L-methionine + glucuronide-conjugate of 3-methoxy-acetaminophen + H2O → 3-methoxy-acetaminophen + S-Adenosyl-L-homocysteine + D-glucuronate + H+  (cytosol)
   Genes: 1154909.3.937_56.peg